Path2Models BMID000000140532: Streptomycin biosynthesis
Organism: Beijerinckia indica subsp. indica (strain ATCC 9039 / DSM 1715 / NCIB 8712)
8 reactions and 12 genes.
The model assigns no subsystems; reactions are grouped by the KEGG pathway of their KEGG reaction, so a group may be only a fragment of its pathway. Arrows are two-way because the pipeline did not curate directions.

1. ATP:D-glucose 6-phosphotransferase, EC 2.7.1.1, 2.7.1.2
   H(+) + beta-D-glucose 6-phosphate(2-) + ADP ⇌ ATP + D-glucopyranose  (intracellular)
   Genes: Bind_2915 or Bind_3293

2. 1D-myo-Inositol 3-phosphate phosphohydrolase, EC 3.1.3.25
   H2O + 1D-myo-inositol 3-phosphate(2-) ⇌ myo-inositol + phosphate  (intracellular)
   Genes: Bind_0915 or Bind_3216 or Bind_3642

3. myo-Inositol:NAD+ 2-oxidoreductase, EC 1.1.1.18
   H(+) + NADH(2-) + 2,4,6/3,5-pentahydroxycyclohexanone ⇌ myo-inositol + NAD(+)  (intracellular)
   Genes: Bind_2828

4. dTDP-6-deoxy-L-talose:NADP+ 4-oxidoreductase, EC 1.1.1.133, 1.1.1.134
   H(+) + dTDP-4-dehydro-6-deoxy-L-mannose(2-) + NADPH ⇌ NADP(+) + dTDP-6-deoxy-beta-L-mannose  (intracellular)
   Genes: Bind_3501

5. dTDP-4-dehydro-6-deoxy-D-glucose 3,5-epimerase, EC 5.1.3.13
   dTDP-4-dehydro-6-deoxy-L-mannose(2-) ⇌ dTDP-4-dehydro-6-deoxy-alpha-D-glucose  (intracellular)
   Genes: Bind_3503

6. dTDPglucose 4,6-hydro-lyase, EC 4.2.1.46
   H2O + dTDP-4-dehydro-6-deoxy-alpha-D-glucose ⇌ dTDP-alpha-D-glucose  (intracellular)
   Genes: Bind_0024 or Bind_3502

7. dTTP:alpha-D-glucose-1-phosphate thymidylyltransferase, EC 2.7.7.24, 2.7.7.33
   H(+) + diphosphate(3-) + dTDP-alpha-D-glucose ⇌ H(+) + dTTP(3-) + alpha-D-glucose 1-phosphate(2-)  (intracellular)
   Genes: Bind_0210

8. alpha-D-Glucose 1-phosphate 1,6-phosphomutase, EC 5.4.2.2, 5.4.2.5
   beta-D-glucose 6-phosphate(2-) ⇌ alpha-D-glucose 1-phosphate(2-)  (intracellular)
   Genes: Bind_3580